Biotin metabolism in Oxalobacter formigenes
Subsystem of 847.8 (emmamglass/ProbioticsAndWomensHealth), a genome-scale metabolic model of Oxalobacter formigenes. It holds 7 reactions and 12 genes.
The model file names no subsystems; reactions are grouped by the subsystem or pathway that their identifiers have in BiGG, VMH, KEGG or MetaCyc, so a group may be only a fragment of its pathway.
The model names genes by KEGG entries, such as ofo:BRW83_1198. These are probably homologs, not this organism's own genes.

- O-[S-(6-methoxycarbonylhexanoyl)pantetheine-4'-phosphoryl]-L-serine(1-) residue + H2O <=> 7-Hydroxy-7-oxoheptanoyl-[acyl-carrier protein] + Methanol in the cytosol. Pimelyl-[Acyl-Carrier Protein] Methyl Ester Hydrolase (EC 3.1.1.85), encoded by ofo:BRW83_1198.
- S-Adenosyl-L-methionine + Malonyl-CoA <=> Malonyl-CoA methyl ester + S-Adenosyl-homocysteine in the cytosol. S-Adenosyl-L-Methionine:Malonyl-Coa O-Methyltransferase (EC 2.1.1.197), encoded by ofo:BRW83_1197 or alr:DS731_08155 or ofo:BRW83_0013 or vas:GT360_05015 or ael:NCTC12917_01351 or aamy:GFC30_2301.
- BIOT + ATP => Biotinyl-5-AMP + PPi in the cytosol. Biotin:CoA ligase (AMP-forming) (EC 6.2.1.11, 6.3.4.10, 6.3.4.11), encoded by ofo:BRW83_0352.
- Apo-[carboxylase] + Biotinyl-5-AMP <=> AMP + 2 H+ + Holo-[carboxylase] in the cytosol. Biotinyl-5'-AMP:apo-[carboxylase] ligase (AMP-forming) (EC 6.3.4.10, 6.3.4.11, 6.3.4.15), encoded by ofo:BRW83_0352.
- Pimeloyl-CoA + L-Alanine + H+ <=> 8-Amino-7-oxononanoate + CoA + CO2 in the cytosol. 6-Carboxyhexanoyl-Coa:L-Alanine C-Carboxyhexanoyltransferase (Decarboxylating) (EC 2.3.1.47), encoded by ofo:BRW83_1199.
- 8-Amino-7-oxononanoate + S-Adenosyl-L-methionine <=> 7-8-Diaminononanoate + S-Adenosyl-4-methylthio-2-oxobutanoate in the cytosol. 7,8-diaminonanoate transaminase (EC 2.6.1.62), encoded by ofo:BRW83_0473.
- ATP + CO2 + 7-8-Diaminononanoate => Dethiobiotin + ADP + Phosphate + 3 H+ in the cytosol. 7,8-Diaminononanoate:carbon-dioxide cyclo-ligase (EC 6.3.3.3), encoded by ofo:BRW83_0472 or sgl:SG1466.

Genes: ofo:BRW83_1198, ofo:BRW83_0473, ofo:BRW83_0472, sgl:SG1466, ofo:BRW83_1197, alr:DS731_08155, ofo:BRW83_0013, vas:GT360_05015, ael:NCTC12917_01351, aamy:GFC30_2301, ofo:BRW83_0352, ofo:BRW83_1199